Vitamin D metabolism in Homo sapiens
Subsystem of model_modified (SysBioChalmers/EnzymeConstrained_humanModels), a genome-scale metabolic model of Homo sapiens. It holds 22 reactions and 6 genes.

1. HMR 2114 (HMR_2114)
   provitamin D3 => vitamin D3  (cytosol)

2. HMR_2115, EC 1.14.13.159
   H+ + NADPH + O2 + vitamin D3 => calcidiol + H2O + NADP+  (cytosol)
   Genes: CYP2R1
   Evidence: PMID 15465040, 7937829

3. HMR_2129, EC 1.14.13.-
   calcidiol + H+ + NADPH + O2 => 23s,25-dihydroxyvitamin D3 + H2O + NADP+  (cytosol)
   Genes: COQ6 or CYP2E1 or CYP4V2
   Evidence: PMID 11012668

4. HMR_2131, EC 1.14.13.-
   23s,25-dihydroxyvitamin D3 + H+ + NADH + O2 => 23S,25,26-trihydroxyvitamin D3 + H2O + NAD+  (cytosol)
   Genes: COQ6 or CYP2E1 or CYP4V2
   Evidence: PMID 11012668

5. HMR_2133, EC 1.14.13.-
   23S,25,26-trihydroxyvitamin D3 + O2 => 25-hydroxyvitamin D3-26,23-lactol + H2O2  (cytosol)
   Genes: COQ6 or CYP2E1 or CYP4V2
   Evidence: PMID 11012668

6. HMR_2135, EC 1.14.13.-
   25-hydroxyvitamin D3-26,23-lactol + O2 => 25-hydroxyvitamin D3-26,23-lactone + H2O2  (cytosol)
   Genes: COQ6 or CYP2E1 or CYP4V2
   Evidence: PMID 11012668

7. HMR_2137, EC 1.14.13.126
   calcidiol + H+ + NADPH + O2 => (24R)-24,25-dihydroxycalciol + H2O + NADP+  (cytosol)
   Genes: CYP24A1
   Evidence: PMID 12466393, 12485911

8. HMR_2139, EC 1.14.13.126
   (24R)-24,25-dihydroxycalciol + H+ + NADH + O2 => calcitetrol + H2O + NAD+  (cytosol)
   Genes: CYP24A1

9. HMR_2142, EC 1.14.13.-
   calcitetrol + NADPH + O2 => 24-oxo-1alpha,25-dihydroxyvitamin D3 + H+ + H2O + NADP+  (cytosol)
   Genes: COQ6 or CYP2E1 or CYP4V2

10. HMR_2144, EC 1.14.13.-
   24-oxo-1alpha,25-dihydroxyvitamin D3 + H+ + NADPH + O2 => 24-oxo-1alpha,23,25-trihydroxyvitamin D3 + H2O + NADP+  (cytosol)
   Genes: COQ6 or CYP2E1 or CYP4V2
   Evidence: PMID 11012668

11. HMR_2117, EC 1.14.13.-
   H+ + NADPH + O2 + vitamin D3 => calcidiol + H2O + NADP+  (mitochondria)
   Genes: CYP2E1 or CYP27A1
   Evidence: PMID 7937829

12. HMR_2130, EC 1.14.13.-
   23s,25-dihydroxyvitamin D3 + H2O + NADP+ <=> calcidiol + H+ + NADPH + O2  (mitochondria)
   Genes: COQ6 or CYP2E1 or CYP4V2
   Evidence: PMID 11012668

13. HMR_2138, EC 1.14.13.126
   calcidiol + H+ + NADPH + O2 => (24R)-24,25-dihydroxycalciol + H2O + NADP+  (mitochondria)
   Genes: CYP24A1
   Evidence: PMID 12466393, 12485911

14. HMR_2140, EC 1.14.13.126
   (24R)-24,25-dihydroxycalciol + H+ + NADH + O2 => calcitetrol + H2O + NAD+  (mitochondria)
   Genes: CYP24A1

15. HMR_2143, EC 1.14.13.-
   calcitetrol + NADPH + O2 => 24-oxo-1alpha,25-dihydroxyvitamin D3 + H+ + H2O + NADP+  (mitochondria)
   Genes: COQ6 or CYP2E1 or CYP4V2

16. HMR_2145, EC 1.14.13.-
   24-oxo-1alpha,25-dihydroxyvitamin D3 + H+ + NADPH + O2 => 24-oxo-1alpha,23,25-trihydroxyvitamin D3 + H2O + NADP+  (mitochondria)
   Genes: COQ6 or CYP2E1 or CYP4V2
   Evidence: PMID 11012668

17. RE1309 (RE1309M), EC 3.4.24.16
   (24R)-24,25-dihydroxycalciol + H+ + NADH + O2 => 23S,25,26-trihydroxyvitamin D3 + H2O + NAD+  (mitochondria)
   Genes: CYP24A1
   Evidence: PMID 11012668

18. HMR_2134, EC 1.14.13.-
   23S,25,26-trihydroxyvitamin D3 + O2 => 25-hydroxyvitamin D3-26,23-lactol + H2O2  (mitochondria)
   Genes: COQ6 or CYP2E1 or CYP4V2
   Evidence: PMID 11012668

19. HMR_2136, EC 1.14.13.-
   25-hydroxyvitamin D3-26,23-lactol + O2 => 25-hydroxyvitamin D3-26,23-lactone + H2O2  (mitochondria)
   Genes: COQ6 or CYP2E1 or CYP4V2
   Evidence: PMID 11012668

20. HMR_2132, EC 1.14.13.-
   23s,25-dihydroxyvitamin D3 + H+ + NADH + O2 => 23S,25,26-trihydroxyvitamin D3 + H2O + NAD+  (mitochondria)
   Genes: COQ6 or CYP2E1 or CYP4V2
   Evidence: PMID 11012668

21. HMR_7996, EC 1.14.13.15
   H+ + NADPH + O2 + vitamin D2 => 25-hydroxyvitamin D2 + H2O + NADP+  (mitochondria)
   Genes: CYP27A1

22. HMR_7999, EC 1.14.13.126
   25-hydroxyvitamin D2 + H+ + NADPH + O2 => 24R,25-dihyoxyvitamin D2 + H2O + NADP+  (mitochondria)
   Genes: CYP24A1